One subsystem of AGORA2 Salmonella enterica subsp enterica serovar Enteritidis str 648901 6 18, a genome-scale metabolic model of Salmonella enterica subsp enterica serovar Enteritidis str 648901 6 18, version 2.01: 15 reactions and 20 genes.

- D-Erythrose 4-phosphate + Water + Nicotinamide adenine dinucleotide <=> 4-Phospho-D-erythronate + 2 proton + Nicotinamide adenine dinucleotide - reduced in the cytosol. Erythrose 4-phosphate dehydrogenase (EC 1.2.1.72), encoded by WP_000218333.1 or SEEE1616_RS36615. MetaNetX MNXR1822.
- 4-Phospho-D-erythronate + Nicotinamide adenine dinucleotide <=> proton + Nicotinamide adenine dinucleotide - reduced + 2-Oxo-3-hydroxy-4-phosphobutanoate in the cytosol. Erythronate 4-phosphate (4per) dehydrogenase (EC 1.1.1.290), encoded by 984230.3.2812_3.peg. MetaNetX MNXR4160.
- L-glutamate + 2-Oxo-3-hydroxy-4-phosphobutanoate <=> 2-Oxoglutarate + O-Phospho-4-hydroxy-L-threonine in the cytosol. O-Phospho-4-hydroxy-L-threonine:2-oxoglutarate aminotransferase (EC 2.6.1.52), encoded by 984230.3.1165.peg. MetaNetX MNXR32039.
- Water + O-Phospho-4-hydroxy-L-threonine => 4-Hydroxy-L-threonine + hydrogenphosphate in the cytosol. 4-Hydroxy-L-threonine synthase (EC 4.2.3.1), encoded by WP_000781109.1 or SEEE1616_RS41140. MetaNetX MNXR239.
- Nicotinamide adenine dinucleotide + O-Phospho-4-hydroxy-L-threonine <=> 2-Amino-3-oxo-4-phosphonooxybutyrate + proton + Nicotinamide adenine dinucleotide - reduced in the cytosol. NAD-dependent threonine 4-phosphate dehydrogenase (EC 1.1.1.262), encoded by 984230.3.2114_6.peg. MetaNetX MNXR85368.
- 2-Amino-3-oxo-4-phosphonooxybutyrate + proton => 3-Amino-2-oxopropyl phosphate + Carbon dioxide in the cytosol. 4-hydroxythreonine-4-phosphate dehydrogenase (EC 1.1.1.262), encoded by SEEE1616_RS34960 or SEEE1616_RS40575. MetaNetX MNXR85587.
- 3-Amino-2-oxopropyl phosphate + 1-deoxy-D-xylulose 5-phosphate => 2 Water + proton + Pyridoxine 5-phosphate + hydrogenphosphate in the cytosol. pyridoxine 5-phosphate synthase (EC 2.6.99.2), encoded by 984230.3.180.peg. MetaNetX MNXR8716.
- O2 + Pyridoxine 5-phosphate => Hydrogen peroxide + Pyridoxal 5-phosphate in the cytosol. Pyridoxine 5-Phosphate Oxidase (EC 1.4.3.5), encoded by 984230.3.2751.peg. MetaNetX MNXR4138.
- Water + Pyridoxal 5-phosphate => hydrogenphosphate + Pyridoxal in the cytosol. Pyridoxal 5-Phosphate Phosphatase (EC 3.1.3.74), encoded by 984230.3.1000_16.peg or 984230.3.3300_16.peg. Rhea 20536; KEGG R00173; MetaNetX MNXR103368.
- ATP + Pyridoxal => ADP + proton + Pyridoxal 5-phosphate in the cytosol. Pyridoxal Kinase (EC 2.7.1.35), encoded by 984230.3.1786_11.peg or 984230.3.2749_11.peg. Rhea 10227; KEGG R00174; MetaNetX MNXR103361.
- Nicotinamide adenine dinucleotide + Pyridoxine 5-phosphate => proton + Nicotinamide adenine dinucleotide - reduced + Pyridoxal 5-phosphate in the cytosol. pyridoxine 5-phosphate oxidase (anaerboic (EC 1.4.3.5), no gene assigned.
- Nicotinamide adenine dinucleotide + O-Phospho-4-hydroxy-L-threonine <=> 3-Amino-2-oxopropyl phosphate + Carbon dioxide + Nicotinamide adenine dinucleotide - reduced in the cytosol. 4-(phosphonooxy)threonine:NAD oxidoreductase, encoded by SEEE1616_RS40575 or SEEE1616_RS34960.
- ATP + Pyridoxamine => ADP + proton + Pyridoxamine 5-phosphate in the cytosol. Pyridoxamine Kinase (EC 2.7.1.35), encoded by (SEEE1616_RS27065 or SEEE1616_RS28610) or (WP_000241685.1 or SEEE1616_RS41145). Rhea 25107; KEGG R02493; MetaNetX MNXR103357.
- Water + O2 + Pyridoxamine 5-phosphate => Hydrogen peroxide + Ammonium + Pyridoxal 5-phosphate in the cytosol. Pyridoxamine 5-Phosphate Oxidase (EC 1.4.3.5), encoded by SEEE1616_RS27055. MetaNetX MNXR84084.
- ATP + Pyridoxine => ADP + proton + Pyridoxine 5-phosphate in the cytosol. Pyridoxine Kinase (EC 2.7.1.35), encoded by (SEEE1616_RS27065 or SEEE1616_RS28610) or (SEEE1616_RS41145 or WP_000241685.1). Rhea 25111; KEGG R01909; MetaNetX MNXR103362.

Genes: WP_000781109.1, SEEE1616_RS41140, SEEE1616_RS34960, SEEE1616_RS40575, WP_000218333.1, SEEE1616_RS36615, 984230.3.1165.peg, 984230.3.2751.peg, 984230.3.180.peg, 984230.3.2812_3.peg, 984230.3.2114_6.peg, SEEE1616_RS27055, SEEE1616_RS27065, SEEE1616_RS28610, WP_000241685.1, SEEE1616_RS41145, 984230.3.1786_11.peg, 984230.3.2749_11.peg, 984230.3.1000_16.peg, 984230.3.3300_16.peg

Subsystem: Vitamin B6 metabolism